Phenylpropanoid biosynthesis in Simkania negevensis (strain ATCC VR-1471 / Z)
Subsystem of Path2Models BMID000000141957, a genome-scale metabolic model of Simkania negevensis (strain ATCC VR-1471 / Z). It holds 2 reactions and 1 gene.
The model assigns no subsystems; reactions are grouped by the KEGG pathway of their KEGG reaction, so a group may be only a fragment of its pathway. Arrows are two-way because the pipeline did not curate directions.

1. beta-D-Glucosyl-2-coumarinate glucohydrolase, EC 3.2.1.21
   H2O + cis-beta-D-glucosyl-2-hydroxycinnamate <-> cis-2-coumarate + D-glucopyranose  (intracellular)
   Genes: SNE_A06840

2. R04999
   H2O + coumarin <-> H(+) + cis-2-coumarate  (intracellular)